One subsystem of Hyphomicrobium-nitrativorans (paromita98/RECONSTRUCTION-OF-GENOME-SCALE-METABOLIC-MODEL), a genome-scale metabolic model of Hyphomicrobium nitrativorans: 7 reactions and 5 genes.

reaction | equation | compartment | EC | gene rule | PMID
L-Cysteine hydrogen-sulfide-lyase (deaminating; pyruvate-forming) | H2O + L-Cysteine -> Pyruvate + H+ + NH3 + H2S | cytosol | 4.4.1.13, 4.4.1.6, 4.4.1.8 | NC_022997_1_1710627_1709488 or NC_022997_1_2650737_2651879 or NC_022997_1_3012659_3011397 or NC_022997_1_465481_464360 | -
L-Cystine L-Cysteine-lyase (deaminating) | H2O + L-Cystine <-> Pyruvate + NH3 + Thiocysteine | cytosol | 4.4.1.13, 4.4.1.6, 4.4.1.8 | NC_022997_1_1710627_1709488 or NC_022997_1_2650737_2651879 or NC_022997_1_3012659_3011397 or NC_022997_1_465481_464360 | -
Cystathionine L-homocysteine-lyase (deaminating) | H2O + Cystathionine -> Pyruvate + NH3 + Homocysteine | cytosol | 4.4.1.13, 4.4.1.6, 4.4.1.8 | NC_022997_1_2650689_2651870 | -
Selenocystathionine L-homocysteine-lyase (deaminating) | H2O + Selenocystathionine -> Pyruvate + NH3 + Selenohomocysteine | cytosol | 4.4.1.13, 4.4.1.6, 4.4.1.8 | NC_022997_1_2650689_2651870 | -
S-Alkyl-L-cysteine alkylthiol-lyase (deaminating) | H+ + H2O + S-Alkyl-L-cysteine -> Pyruvate + NH3 + Alkyl thiol | cytosol | 4.4.1.13, 4.4.1.6, 4.4.1.8 | NC_022997_1_2650689_2651870 | -
RS-CH2-CH(NH3+)COO- thiol-lyase (deaminating) | H+ + H2O + S-Aryl-L-cysteine -> Pyruvate + NH3 + RSH | cytosol | 4.4.1.13, 4.4.1.6, 4.4.1.8 | NC_022997_1_2650689_2651870 | -
L-cystathionine L-homocysteine-lyase (deaminating; pyruvate-forming) | H2O + (2R)-2-azaniumyl-4-{[(2R)-2-azaniumyl-2-carboxylatoethyl]sulfanyl}butanoate -> Pyruvate + NH3 + Homocysteine | cytosol | 4.4.1.13, 4.4.1.6, 4.4.1.8 | NC_022997_1_2650689_2651870 | -

Subsystem: glucosinolate biosynthesis from trihomomethionine